# Oxidative phosphorylation - Blochmannia endosymbiont of Camponotus modoc
KEGG pathway bem00190
Organism: Blochmannia endosymbiont of Camponotus modoc (Prokaryotes > Bacteria > Enterobacteria > Blochmanniella)
Projected from a reference pathway through KEGG orthologs, so not all of it need apply to this organism.
Class: Metabolism > Energy metabolism

## Reactions
  Succinate + Quinone => Fumarate + Hydroquinone. Quinone + Succinate <=> Hydroquinone + Fumarate (R02164, EC 1.3.5.1). Catalysed by succinate dehydrogenase flavoprotein subunit: sdhA (M9396_00765); succinate dehydrogenase iron-sulfur subunit: M9396_00760; succinate dehydrogenase cytochrome b subunit: sdhC (M9396_00775); succinate dehydrogenase membrane anchor subunit: sdhD (M9396_00770).
  Ubiquinone + NADH + H+ => Ubiquinol + NAD+. Ubiquinone + NADH + H+ + 4 H+ <=> Ubiquinol + NAD+ + 4 H+ (R11945, EC 7.1.1.2). Catalysed by NADH-quinone oxidoreductase subunit A: ndhC (M9396_03220); NADH-quinone oxidoreductase subunit B: M9396_03225; NADH-quinone oxidoreductase subunit E: nuoE (M9396_03235); NADH-quinone oxidoreductase subunit F: nuoF (M9396_03240); NADH-quinone oxidoreductase subunit G: nuoG (M9396_03245); NADH-quinone oxidoreductase subunit H: nuoH (M9396_03250); NADH-quinone oxidoreductase subunit I: nuoI (M9396_03255); NADH-quinone oxidoreductase subunit J: nuoJ (M9396_03260); NADH-quinone oxidoreductase subunit K: nuoK (M9396_03265); NADH-quinone oxidoreductase subunit L: nuoL (M9396_03270); NADH-quinone oxidoreductase subunit M: nuoM (M9396_03275); NADH-quinone oxidoreductase subunit N: nuoN (M9396_03280); NADH-quinone oxidoreductase subunit C/D: nuoC (M9396_03230).

## Other genes on the map
  cyoE (M9396_01225): heme o synthase [K02257; EC 2.5.1.141]
  cyoD (M9396_01220): cytochrome o ubiquinol oxidase subunit IV [K02300]
  cyoC (M9396_01215): cytochrome o ubiquinol oxidase subunit III [K02299]
  cyoB (M9396_01210): cytochrome o ubiquinol oxidase subunit I [K02298; EC 7.1.1.3]
  cyoA (M9396_01205): ubiquinol oxidase subunit II [K02297; EC 7.1.1.3]
  atpA (M9396_02430): F0F1 ATP synthase subunit alpha [K02111; EC 7.1.2.2, 7.2.2.1]
  atpD (M9396_02420): F0F1 ATP synthase subunit beta [K02112; EC 7.1.2.2, 7.2.2.1]
  atpG (M9396_02425): F0F1 ATP synthase subunit gamma [K02115]
  M9396_02435: F0F1 ATP synthase subunit delta [K02113]
  M9396_02415: F0F1 ATP synthase subunit epsilon [K02114]
  atpB (M9396_02450): F0F1 ATP synthase subunit A [K02108]
  atpF (M9396_02440): F0F1 ATP synthase subunit B [K02109]
  atpE (M9396_02445): F0F1 ATP synthase subunit C [K02110]
  ppa (M9396_01995): inorganic diphosphatase [K01507; EC 3.6.1.1]

## Modules complete in this genome
  NADH:quinone oxidoreductase, prokaryotes (M00144)
  Succinate dehydrogenase, prokaryotes (M00149)
  Cytochrome o ubiquinol oxidase (M00417)
  F-type ATPase, prokaryotes and chloroplasts (M00157)
